AGORA2 Bacteroides fragilis CL03T00C08: Alanine and aspartate metabolism
Organism: Bacteroides fragilis CL03T00C08
11 reactions and 16 genes.

1. 2-oxosuccinamate amidohydrolase (2OSAHL)
   2-Oxosuccinamate + Water ⇌ Ammonium + Oxaloacetate  (cytosol)
   Genes: HMPREF1066_RS16740

2. Aspartate Transaminase (ASPTA), EC 2.6.1.1
   2-Oxoglutarate + L-aspartate ⇌ L-glutamate + Oxaloacetate  (cytosol)
   Genes: 997878.3.2092.peg or 997878.3.4046.peg or 997878.3.4112.peg or 997878.3.571.peg

3. L-alanine dehydrogenase (ALAD_L), EC 1.4.1.1
   L-alanine + Water + Nicotinamide adenine dinucleotide → proton + Nicotinamide adenine dinucleotide - reduced + Ammonium + Pyruvate  (cytosol)
   Genes: 997878.3.1543.peg

4. Alanine Racemase (ALAR), EC 5.1.1.1
   L-alanine ⇌ D-alanine  (cytosol)
   Genes: 997878.3.930.peg

5. D-alanine--D-alanine ligase (EC 6.3.2.4) (ALAALA)
   2 D-alanine + ATP → ADP + D-Alanyl-D-alanine + proton + hydrogenphosphate  (cytosol)

6. Argininosuccinate Lyase (ARGSL), EC 4.3.2.1
   N(omega)-(L-Arginino)succinate ⇌ L-arginine + Fumarate  (cytosol)
   Genes: 997878.3.4405_25.peg or 997878.3.499_26.peg

7. Argininosuccinate Synthase (ARGSS), EC 6.3.4.5
   L-aspartate + ATP + L-citrulline → AMP + N(omega)-(L-Arginino)succinate + proton + Diphosphate  (cytosol)
   Genes: 997878.3.508_23.peg

8. Asparagine Synthase (Glutamine-Hydrolysing) (ASNS1), EC 6.3.5.4
   L-aspartate + ATP + L-glutamine + Water → AMP + L-asparagine + L-glutamate + proton + Diphosphate  (cytosol)
   Genes: 997878.3.2573_11.peg

9. L-Asparagine Amidohydrolase / Cyanoamino Acid Metabolism / Nitrogen Metabolism Ec:3.5.1.1 Ec:3.5.1.38 (r0127)
   L-asparagine + Water → L-aspartate + Ammonium  (cytosol)
   Genes: 997878.3.2594_16.peg or 997878.3.4257_15.peg

10. asparagine synthetase (ASNS2), EC 6.3.1.1
   L-aspartate + ATP + Ammonium → AMP + L-asparagine + proton + Diphosphate  (cytosol)
   Genes: 997878.3.3920.peg

11. L-aspartase (ASPT), EC 4.3.1.1
   L-aspartate → Fumarate + Ammonium  (cytosol)
   Genes: WP_005791488.1 or HMPREF1066_RS01735